Metabolic pathways - Humisphaera borealis (part 3 of 7)
KEGG pathway hbs01100
Organism: Humisphaera borealis (Prokaryotes > Bacteria > Planctomycetota > Humisphaera)
The steps and any description are KEGG's general ones. This genome's genes are matched to them by orthology.

Phosphatidylethanolamine (PE) biosynthesis, PA => PS => PE (module M00093, complete in this genome):
Step 2: CDP-diacylglycerol <=> Phosphatidylserine. CDP-diacylglycerol + L-Serine <=> CMP + Phosphatidylserine (R01800, EC 2.7.8.8). Catalysed by CDP-diacylglycerol---serine O-phosphatidyltransferase: IPV69_02605.
Step 3: Phosphatidylserine <=> Phosphatidylethanolamine. Phosphatidylserine <=> Phosphatidylethanolamine + CO2 (R02055, EC 4.1.1.65). Catalysed by phosphatidylserine decarboxylase: IPV69_02600.

Arginine biosynthesis, ornithine => arginine (module M00844, complete in this genome):
Step 1: Carbamoyl phosphate + L-Ornithine <=> L-Citrulline. Carbamoyl phosphate + L-Ornithine <=> Orthophosphate + L-Citrulline (R01398, EC 2.1.3.3). Catalysed by ornithine carbamoyltransferase: argF (IPV69_16355).
Step 2: L-Citrulline + L-Aspartate <=> N-(L-Arginino)succinate. ATP + L-Citrulline + L-Aspartate <=> AMP + Diphosphate + N-(L-Arginino)succinate (R01954, EC 6.3.4.5). Catalysed by argininosuccinate synthase: IPV69_20825.
Step 3: N-(L-Arginino)succinate <=> L-Arginine + Fumarate. N-(L-Arginino)succinate <=> Fumarate + L-Arginine (R01086, EC 4.3.2.1). Catalysed by argininosuccinate lyase: argH (IPV69_14010).

Glycogen biosynthesis, glucose-1P => glycogen/starch (module M00854, complete in this genome):
Step 1: D-Glucose 1-phosphate <=> UDP-glucose. Reaction R00289 (galU, IPV69_25010), as in step 3 of module M00549.
Step 2: UDP-glucose <=> Amylose. UDP-glucose + Amylose <=> UDP + Amylose (R00292, EC 2.4.1.11). Catalysed by glycogen synthase: IPV69_11110; glycogen synthase: IPV69_02030, IPV69_05435.
Step 3: From the substrate of step 1: D-Glucose 1-phosphate <=> ADP-glucose. Reaction R00948. No gene is listed for this step.
Step 4: ADP-glucose <=> Amylose. Reaction R02421. No gene is listed for this step.
Step 5: Amylose <=> Starch (R02110, EC 2.4.1.18). Catalysed by 1,4-alpha-glucan branching enzyme: IPV69_13500, IPV69_18815.

Cysteine biosynthesis, serine => cysteine (module M00021, complete in this genome):
Step 1: L-Serine <=> O-Acetyl-L-serine. L-Serine + Acetyl-CoA <=> O-Acetyl-L-serine + CoA (R00586, EC 2.3.1.30). Catalysed by serine O-acetyltransferase: IPV69_16985, IPV69_16995, IPV69_17000, IPV69_24430.
Step 2: O-Acetyl-L-serine + Hydrogen sulfide <=> L-Cysteine. O-Acetyl-L-serine + Hydrogen sulfide <=> L-Cysteine + Acetate (R00897, EC 2.5.1.47). Catalysed by cysteine synthase: cysK (IPV69_25145).

Phosphate acetyltransferase-acetate kinase pathway, acetyl-CoA => acetate (module M00579, complete in this genome):
Step 1: Acetyl-CoA <=> Acetyl phosphate. Acetyl-CoA + Orthophosphate <=> CoA + Acetyl phosphate (R00230, EC 2.3.1.8). Catalysed by putative phosphotransacetylase: IPV69_01230.
Step 2: Acetyl phosphate <=> Acetate. ATP + Acetate <=> ADP + Acetyl phosphate (R00315, EC 2.7.2.1). Catalysed by acetate kinase: IPV69_01215.

Proline degradation, proline => glutamate (module M00970, complete in this genome):
Step 1: L-Proline <=> (S)-1-Pyrroline-5-carboxylate. L-Proline + Quinone <=> (S)-1-Pyrroline-5-carboxylate + Hydroquinone (R01253, EC 1.5.5.2). Catalysed by RHH-type transcriptional regulator, proline utilization regulon repressor / proline dehydrogenase / delta 1-pyrroline-5-carboxylate dehydrogenase: pruA (IPV69_07290).
Step 2: (S)-1-Pyrroline-5-carboxylate <=> L-Glutamate 5-semialdehyde. L-Glutamate 5-semialdehyde <=> (S)-1-Pyrroline-5-carboxylate + H2O (R03314). Non-enzymatic.
Step 3: L-Glutamate 5-semialdehyde <=> L-Glutamate. L-Glutamate 5-semialdehyde + NADP+ + H2O <=> L-Glutamate + NADPH + H+ (R13148, EC 1.2.1.88). Catalysed by RHH-type transcriptional regulator, proline utilization regulon repressor / proline dehydrogenase / delta 1-pyrroline-5-carboxylate dehydrogenase: pruA.

UDP-GlcA/GalA biosynthesis, UDP-Glc => UDP-GlcA => UDP-GalA (module M00999, complete in this genome):
Step 1: UDP-glucose <=> UDP-glucuronate. UDP-glucose + H2O + 2 NAD+ <=> UDP-glucuronate + 2 NADH + 2 H+ (R00286, EC 1.1.1.22). Catalysed by UDPglucose 6-dehydrogenase: IPV69_07950, IPV69_12630.
Step 2: UDP-glucuronate <=> UDP-D-galacturonate (R01385, EC 5.1.3.6). Catalysed by UDP-glucuronate 4-epimerase: IPV69_02925.

Pentose phosphate pathway (Pentose phosphate cycle) (module M00004, partly present):
Step 1: beta-D-Glucose 6-phosphate <=> D-Glucono-1,5-lactone 6-phosphate. Reaction R02736 (zwf), as in step 1 of module M00006. Alternatively: Reaction R10907 (zwf, IPV69_22805), as in step 1 of module M00006.
Step 2: D-Glucono-1,5-lactone 6-phosphate <=> 6-Phospho-D-gluconate. Reaction R02035 (pgl, IPV69_08490, IPV69_10560), as in step 2 of module M00006.
Step 3: 6-Phospho-D-gluconate <=> D-Ribulose 5-phosphate. Reaction R01528 (gndA), as in step 3 of module M00006. Alternatively: Reaction R10221 (gndA), as in step 3 of module M00006.
Step 4: D-Ribulose 5-phosphate <=> D-Xylulose 5-phosphate (R01529, EC 5.1.3.1). Catalysed by ribulose-phosphate 3-epimerase: rpe (IPV69_11325).
Step 5: From the product of step 3: D-Ribulose 5-phosphate <=> D-Ribose 5-phosphate. D-Ribose 5-phosphate <=> D-Ribulose 5-phosphate (R01056, EC 5.3.1.6). Catalysed by ribose 5-phosphate isomerase A: rpiA (IPV69_23080); ribose 5-phosphate isomerase B: rpiB (IPV69_12160).
Step 6: D-Ribose 5-phosphate + D-Xylulose 5-phosphate <=> Sedoheptulose 7-phosphate + D-Glyceraldehyde 3-phosphate. Reaction R01641. No gene is listed for this step.
Step 7: Sedoheptulose 7-phosphate + D-Glyceraldehyde 3-phosphate <=> D-Erythrose 4-phosphate + D-Fructose 6-phosphate (R08575, EC 2.2.1.2). Catalysed by transaldolase: IPV69_10355, IPV69_14410.
Step 8: D-Erythrose 4-phosphate + D-Xylulose 5-phosphate <=> D-Fructose 6-phosphate + D-Glyceraldehyde 3-phosphate. Reaction R01067. No gene is listed for this step.
Step 9: D-Fructose 6-phosphate <=> alpha-D-Glucose 6-phosphate. alpha-D-Glucose 6-phosphate <=> D-Fructose 6-phosphate (R13199, EC 5.3.1.9). Catalysed by glucose-6-phosphate isomerase: pgi (IPV69_11705).
Step 10: alpha-D-Glucose 6-phosphate <=> beta-D-Glucose 6-phosphate (R02739, EC 5.1.3.15, 5.3.1.9). Catalysed by glucose-6-phosphate 1-epimerase: IPV69_18615; glucose-6-phosphate isomerase: pgi.

Tetrahydrofolate biosynthesis, GTP => THF (module M00126, partly present):
Step 1: GTP <=> Formamidopyrimidine nucleoside triphosphate. Reaction R00428 (folE), as in step 1 of module M00988.
Step 2: Formamidopyrimidine nucleoside triphosphate <=> 2,5-Diaminopyrimidine nucleoside triphosphate. Reaction R05046 (folE), as in step 2 of module M00988.
Step 3: 2,5-Diaminopyrimidine nucleoside triphosphate <=> 2,5-Diamino-6-(5'-triphosphoryl-3',4'-trihydroxy-2'-oxopentyl)-amino-4-oxopyrimidine. Reaction R05048 (folE), as in step 3 of module M00988.
Step 4: 2,5-Diamino-6-(5'-triphosphoryl-3',4'-trihydroxy-2'-oxopentyl)-amino-4-oxopyrimidine <=> 7,8-Dihydroneopterin 3'-triphosphate. Reaction R04639 (folE), as in step 4 of module M00988.
Step 5: 7,8-Dihydroneopterin 3'-triphosphate <=> Dihydroneopterin phosphate. 7,8-Dihydroneopterin 3'-triphosphate + H2O <=> Dihydroneopterin phosphate + Diphosphate (R04638, EC 3.6.1.67). Catalysed by dihydroneopterin triphosphate diphosphatase: IPV69_21920.
Step 6: Dihydroneopterin phosphate <=> 7,8-Dihydroneopterin. Reaction R04621. No gene is listed for this step.
- Alternative to steps 5-6: 7,8-Dihydroneopterin 3'-triphosphate <=> 7,8-Dihydroneopterin. 7,8-Dihydroneopterin 3'-triphosphate + 3 H2O <=> 7,8-Dihydroneopterin + 3 Orthophosphate (R04620, EC 3.1.3.1). Catalysed by alkaline phosphatase D: IPV69_19055, IPV69_23725.
Step 7: 7,8-Dihydroneopterin <=> 6-(Hydroxymethyl)-7,8-dihydropterin. Reaction R03504. No gene is listed for this step.
Step 8: 6-(Hydroxymethyl)-7,8-dihydropterin <=> 6-Hydroxymethyl-7,8-dihydropterin diphosphate. Reaction R03503. No gene is listed for this step.
Step 9: From the product of step 7: 6-(Hydroxymethyl)-7,8-dihydropterin <=> Dihydropteroate. 6-(Hydroxymethyl)-7,8-dihydropterin + 4-Aminobenzoate <=> Dihydropteroate + H2O (R03066, EC 2.5.1.15). Catalysed by dihydropteroate synthase: folP (IPV69_09900).
Step 10: From the product of step 8: 6-Hydroxymethyl-7,8-dihydropterin diphosphate <=> Dihydropteroate. 6-Hydroxymethyl-7,8-dihydropterin diphosphate + 4-Aminobenzoate <=> Diphosphate + Dihydropteroate (R03067, EC 2.5.1.15). Catalysed by dihydropteroate synthase: folP.
Step 11: Dihydropteroate <=> Dihydrofolate. ATP + Dihydropteroate + L-Glutamate <=> ADP + Orthophosphate + Dihydrofolate (R02237, EC 6.3.2.12, 6.3.2.17). Catalysed by dihydrofolate synthase / folylpolyglutamate synthase: IPV69_21760.
Step 12: Dihydrofolate <=> Tetrahydrofolate. Reaction R00936 or R00939. No gene is listed for this step.

Histidine biosynthesis, PRPP => histidine (module M00026, partly present):
Step 1: 5-Phospho-alpha-D-ribose 1-diphosphate <=> 1-(5-Phospho-D-ribosyl)-ATP. 1-(5-Phospho-D-ribosyl)-ATP + Diphosphate <=> ATP + 5-Phospho-alpha-D-ribose 1-diphosphate (R01071, EC 2.4.2.17). Catalysed by ATP phosphoribosyltransferase: IPV69_05525.
Step 2: 1-(5-Phospho-D-ribosyl)-ATP <=> Phosphoribosyl-AMP. Reaction R04035. No gene is listed for this step.
Step 3: Phosphoribosyl-AMP <=> 5-(5-Phospho-D-ribosylaminoformimino)-1-(5-phosphoribosyl)-imidazole-4-carboxamide. Phosphoribosyl-AMP + H2O <=> 5-(5-Phospho-D-ribosylaminoformimino)-1-(5-phosphoribosyl)-imidazole-4-carboxamide (R04037, EC 3.5.4.19). Catalysed by phosphoribosyl-AMP cyclohydrolase: hisI (IPV69_11340).
Step 4: 5-(5-Phospho-D-ribosylaminoformimino)-1-(5-phosphoribosyl)-imidazole-4-carboxamide <=> N-(5'-Phospho-D-1'-ribulosylformimino)-5-amino-1-(5''-phospho-D-ribosyl)-4-imidazolecarboxamide (R04640, EC 5.3.1.16). Catalysed by phosphoribosylformimino-5-aminoimidazole carboxamide ribotide isomerase: hisA (IPV69_13555).
Step 5: N-(5'-Phospho-D-1'-ribulosylformimino)-5-amino-1-(5''-phospho-D-ribosyl)-4-imidazolecarboxamide <=> D-erythro-1-(Imidazol-4-yl)glycerol 3-phosphate. N-(5'-Phospho-D-1'-ribulosylformimino)-5-amino-1-(5''-phospho-D-ribosyl)-4-imidazolecarboxamide + L-Glutamine <=> D-erythro-1-(Imidazol-4-yl)glycerol 3-phosphate + 1-(5'-Phosphoribosyl)-5-amino-4-imidazolecarboxamide + L-Glutamate (R04558, EC 4.3.2.10). Catalysed by imidazole glycerol-phosphate synthase subunit HisF: hisF (IPV69_19730); imidazole glycerol-phosphate synthase subunit HisH: hisH (IPV69_26445).
Step 6: D-erythro-1-(Imidazol-4-yl)glycerol 3-phosphate <=> 3-(Imidazol-4-yl)-2-oxopropyl phosphate. D-erythro-1-(Imidazol-4-yl)glycerol 3-phosphate <=> 3-(Imidazol-4-yl)-2-oxopropyl phosphate + H2O (R03457, EC 4.2.1.19). Catalysed by imidazoleglycerol-phosphate dehydratase: hisB (IPV69_24290).
Step 7: 3-(Imidazol-4-yl)-2-oxopropyl phosphate <=> L-Histidinol phosphate. L-Histidinol phosphate + 2-Oxoglutarate <=> 3-(Imidazol-4-yl)-2-oxopropyl phosphate + L-Glutamate (R03243, EC 2.6.1.9). Catalysed by histidinol-phosphate aminotransferase: hisC (IPV69_24285).
Step 8: L-Histidinol phosphate <=> L-Histidinol. L-Histidinol phosphate + H2O <=> L-Histidinol + Orthophosphate (R03013, EC 3.1.3.15). Catalysed by histidinol-phosphatase: IPV69_13040.
Step 9: L-Histidinol <=> L-Histidinal. L-Histidinol + NAD+ <=> L-Histidinal + NADH + H+ (R03012, EC 1.1.1.23). Catalysed by histidinol dehydrogenase: hisD (IPV69_24280).
Step 10: L-Histidinal <=> L-Histidine. L-Histidinal + H2O + NAD+ <=> L-Histidine + NADH + H+ (R01163, EC 1.1.1.23). Catalysed by histidinol dehydrogenase: hisD.

KDO2-lipid A biosynthesis, Raetz pathway, LpxL-LpxM type (module M00060, partly present):
Step 1: UDP-N-acetyl-alpha-D-glucosamine <=> UDP-3-O-(3-hydroxytetradecanoyl)-N-acetylglucosamine. (3R)-3-Hydroxytetradecanoyl-[acyl-carrier protein] + UDP-N-acetyl-alpha-D-glucosamine <=> Acyl-carrier protein + UDP-3-O-(3-hydroxytetradecanoyl)-N-acetylglucosamine (R04567, EC 2.3.1.129). Catalysed by UDP-N-acetylglucosamine acyltransferase: lpxA (IPV69_20080).
Step 2: UDP-3-O-(3-hydroxytetradecanoyl)-N-acetylglucosamine <=> UDP-3-O-(3-hydroxytetradecanoyl)-D-glucosamine. UDP-3-O-(3-hydroxytetradecanoyl)-N-acetylglucosamine + H2O <=> UDP-3-O-(3-hydroxytetradecanoyl)-D-glucosamine + Acetate (R04587, EC 3.5.1.108). Catalysed by UDP-3-O-[3-hydroxymyristoyl] N-acetylglucosamine deacetylase / 3-hydroxyacyl-[acyl-carrier-protein] dehydratase: fabZ.
Step 3: UDP-3-O-(3-hydroxytetradecanoyl)-D-glucosamine <=> UDP-2,3-bis(3-hydroxytetradecanoyl)glucosamine. UDP-3-O-(3-hydroxytetradecanoyl)-D-glucosamine + (3R)-3-Hydroxytetradecanoyl-[acyl-carrier protein] <=> UDP-2,3-bis(3-hydroxytetradecanoyl)glucosamine + Acyl-carrier protein (R04550, EC 2.3.1.191). Catalysed by UDP-3-O-[3-hydroxymyristoyl] glucosamine N-acyltransferase: lpxD (IPV69_01790), lpxD (IPV69_17395).
Step 4: UDP-2,3-bis(3-hydroxytetradecanoyl)glucosamine <=> Lipid X. UDP-2,3-bis(3-hydroxytetradecanoyl)glucosamine + H2O <=> UMP + Lipid X (R04549, EC 3.6.1.54). Catalysed by UDP-2,3-diacylglucosamine hydrolase: lpxI (IPV69_01005).
Step 5: UDP-2,3-bis(3-hydroxytetradecanoyl)glucosamine + Lipid X <=> Lipid A disaccharide. UDP-2,3-bis(3-hydroxytetradecanoyl)glucosamine + Lipid X <=> UDP + Lipid A disaccharide (R04606, EC 2.4.1.182). Catalysed by lipid-A-disaccharide synthase: IPV69_08585.
Step 6: Lipid A disaccharide <=> 2,3,2'3'-Tetrakis(3-hydroxytetradecanoyl)-D-glucosaminyl-1,6-beta-D-glucosamine 1,4'-bisphosphate. ATP + Lipid A disaccharide <=> ADP + 2,3,2'3'-Tetrakis(3-hydroxytetradecanoyl)-D-glucosaminyl-1,6-beta-D-glucosamine 1,4'-bisphosphate (R04657, EC 2.7.1.130). Catalysed by tetraacyldisaccharide 4'-kinase: lpxK (IPV69_13255).
Step 7: 2,3,2'3'-Tetrakis(3-hydroxytetradecanoyl)-D-glucosaminyl-1,6-beta-D-glucosamine 1,4'-bisphosphate <=> 3-Deoxy-D-manno-octulosonyl-lipid IV(A). 2,3,2'3'-Tetrakis(3-hydroxytetradecanoyl)-D-glucosaminyl-1,6-beta-D-glucosamine 1,4'-bisphosphate + CMP-3-deoxy-D-manno-octulosonate <=> 3-Deoxy-D-manno-octulosonyl-lipid IV(A) + CMP (R04658, EC 2.4.99.12). Catalysed by 3-deoxy-D-manno-octulosonic-acid transferase: IPV69_24975.
Step 8: 3-Deoxy-D-manno-octulosonyl-lipid IV(A) <=> KDO2-lipid IVA. 3-Deoxy-D-manno-octulosonyl-lipid IV(A) + CMP-3-deoxy-D-manno-octulosonate <=> KDO2-lipid IVA + CMP (R05074, EC 2.4.99.13). Catalysed by 3-deoxy-D-manno-octulosonic-acid transferase: IPV69_24975.
Step 9: KDO2-lipid IVA <=> Lauroyl-KDO2-lipid IV(A). Dodecanoyl-[acyl-carrier protein] + KDO2-lipid IVA <=> Lauroyl-KDO2-lipid IV(A) + Acyl-carrier protein (R05146, EC 2.3.1.241). Catalysed by Kdo2-lipid IVA lauroyltransferase/acyltransferase: IPV69_05260, IPV69_06465.
Step 10: Lauroyl-KDO2-lipid IV(A) <=> KDO2-lipid A. Reaction R05075. No gene is listed for this step.

Glycolysis (Embden-Meyerhof pathway), glucose => pyruvate (module M00001, partly present):
Step 1: alpha-D-Glucose <=> alpha-D-Glucose 6-phosphate. Reaction R01786 (glk, IPV69_03915, IPV69_25950), as in step 1 of module M00549.
Step 2: alpha-D-Glucose 6-phosphate <=> D-Fructose 6-phosphate. Reaction R13199 (pgi), as in step 9 of module M00004.
Step 3: D-Fructose 6-phosphate <=> D-Fructose 1,6-bisphosphate. ATP + D-Fructose 6-phosphate <=> ADP + D-Fructose 1,6-bisphosphate (R00756, EC 2.7.1.11). Catalysed by ATP-dependent phosphofructokinase / diphosphate-dependent phosphofructokinase: IPV69_24310.
Step 4: D-Fructose 1,6-bisphosphate <=> Glycerone phosphate + D-Glyceraldehyde 3-phosphate (R01068, EC 4.1.2.13). Catalysed by fructose-bisphosphate aldolase, class II: IPV69_26350; fructose-bisphosphate aldolase, class I: IPV69_08100.
Step 5: Glycerone phosphate <=> D-Glyceraldehyde 3-phosphate. D-Glyceraldehyde 3-phosphate <=> Glycerone phosphate (R01015, EC 5.3.1.1). Catalysed by triosephosphate isomerase (TIM): IPV69_21970.
Step 6: D-Glyceraldehyde 3-phosphate <=> 3-Phospho-D-glyceroyl phosphate. D-Glyceraldehyde 3-phosphate + Orthophosphate + NAD+ <=> 3-Phospho-D-glyceroyl phosphate + NADH + H+ (R01061, EC 1.2.1.12). Catalysed by glyceraldehyde 3-phosphate dehydrogenase (phosphorylating): gap (IPV69_22255).
Step 7: 3-Phospho-D-glyceroyl phosphate <=> 3-Phospho-D-glycerate. Reaction R01512. No gene is listed for this step.
Step 8: 3-Phospho-D-glycerate <=> 2-Phospho-D-glycerate. 2-Phospho-D-glycerate <=> 3-Phospho-D-glycerate (R01518, EC 5.4.2.12). Catalysed by 2,3-bisphosphoglycerate-independent phosphoglycerate mutase: IPV69_12090; 2,3-bisphosphoglycerate-independent phosphoglycerate mutase: IPV69_12670.
Step 9: 2-Phospho-D-glycerate <=> Phosphoenolpyruvate. 2-Phospho-D-glycerate <=> Phosphoenolpyruvate + H2O (R00658, EC 4.2.1.11). Catalysed by enolase 1/2/3: eno (IPV69_02485), eno (IPV69_22795).
Step 10: Phosphoenolpyruvate <=> Pyruvate. ATP + Pyruvate <=> ADP + Phosphoenolpyruvate (R00200, EC 2.7.1.40). Catalysed by pyruvate kinase: pyk (IPV69_03595), pyk (IPV69_17740).

Reductive citrate cycle (Arnon-Buchanan cycle) (module M00173, partly present):
Step 1: Acetyl-CoA <=> Pyruvate. Reaction R01196 or R10866. No gene is listed for this step.
Step 2: Pyruvate <=> Phosphoenolpyruvate. ATP + Pyruvate + Orthophosphate <=> AMP + Phosphoenolpyruvate + Diphosphate (R00206, EC 2.7.9.1). Catalysed by pyruvate, orthophosphate dikinase: IPV69_17115.
Step 3: Phosphoenolpyruvate <=> Oxaloacetate. Reaction R00345. No gene is listed for this step.
- Alternative to steps 2-3: Pyruvate <=> Oxaloacetate. ATP + Pyruvate + HCO3- <=> ADP + Orthophosphate + Oxaloacetate (R00344, EC 6.4.1.1). Catalysed by pyruvate carboxylase: IPV69_14935.
Step 4: Oxaloacetate <=> (S)-Malate. Reaction R00342 (mdh), as in step 10 of module M00009.
Step 5: (S)-Malate <=> Fumarate. Reaction R01082 (IPV69_23225), as in step 9 of module M00009.
Step 6: Fumarate <=> Succinate. Reaction R02164 (sdhA, sdhB, IPV69_09670), as in step 8 of module M00009.
Step 7: Succinate <=> Succinyl-CoA. Reaction R00405 (sucD, sucC), as in step 7 of module M00009.
Step 8: Succinyl-CoA <=> 2-Oxoglutarate. Reaction R01197. No gene is listed for this step.
Step 9: 2-Oxoglutarate <=> Isocitrate. Reaction R00267 (icd), as in step 3 of module M00009.
Step 10: Isocitrate <=> cis-Aconitate. Reaction R01900 (acnA), as in step 2 of module M00009.
Step 11: cis-Aconitate <=> Citrate. Reaction R01325 (acnA), as in step 2 of module M00009.
Step 12: Citrate <=> (3S)-Citryl-CoA. Reaction R01322. No gene is listed for this step.
Step 13: (3S)-Citryl-CoA <=> Oxaloacetate + Acetyl-CoA. Reaction R00354. No gene is listed for this step.

Riboflavin biosynthesis, plants and bacteria, GTP => riboflavin/FMN/FAD (module M00125, partly present):
Step 1: GTP <=> 2,5-Diamino-6-(5-phospho-D-ribosylamino)pyrimidin-4(3H)-one. GTP + 4 H2O <=> Formate + 2,5-Diamino-6-(5-phospho-D-ribosylamino)pyrimidin-4(3H)-one + 2 Orthophosphate (R00425, EC 3.5.4.25). Catalysed by 3,4-dihydroxy 2-butanone 4-phosphate synthase / GTP cyclohydrolase II: IPV69_01325.
Step 2: 2,5-Diamino-6-(5-phospho-D-ribosylamino)pyrimidin-4(3H)-one <=> 5-Amino-6-(5'-phosphoribosylamino)uracil. 2,5-Diamino-6-(5-phospho-D-ribosylamino)pyrimidin-4(3H)-one + H2O <=> 5-Amino-6-(5'-phosphoribosylamino)uracil + Ammonia (R03459, EC 3.5.4.26). Catalysed by diaminohydroxyphosphoribosylaminopyrimidine deaminase / 5-amino-6-(5-phosphoribosylamino)uracil reductase: ribD (IPV69_19375).
Step 3: 5-Amino-6-(5'-phosphoribosylamino)uracil <=> 5-Amino-6-(5'-phospho-D-ribitylamino)uracil. 5-Amino-6-(5'-phospho-D-ribitylamino)uracil + NADP+ <=> 5-Amino-6-(5'-phosphoribosylamino)uracil + NADPH + H+ (R03458, EC 1.1.1.193). Catalysed by diaminohydroxyphosphoribosylaminopyrimidine deaminase / 5-amino-6-(5-phosphoribosylamino)uracil reductase: ribD.
Step 4: 5-Amino-6-(5'-phospho-D-ribitylamino)uracil <=> 5-Amino-6-(1-D-ribitylamino)uracil. Reaction R07280. No gene is listed for this step.
Step 5: New starting compound: D-Ribulose 5-phosphate <=> L-3,4-Dihydroxybutan-2-one 4-phosphate. D-Ribulose 5-phosphate <=> L-3,4-Dihydroxybutan-2-one 4-phosphate + Formate (R07281, EC 4.1.99.12). Catalysed by 3,4-dihydroxy 2-butanone 4-phosphate synthase / GTP cyclohydrolase II: IPV69_01325.
Step 6: 5-Amino-6-(1-D-ribitylamino)uracil + L-3,4-Dihydroxybutan-2-one 4-phosphate <=> 6,7-Dimethyl-8-(D-ribityl)lumazine. 5-Amino-6-(1-D-ribitylamino)uracil + L-3,4-Dihydroxybutan-2-one 4-phosphate <=> 6,7-Dimethyl-8-(D-ribityl)lumazine + 2 H2O + Orthophosphate (R04457, EC 2.5.1.78). Catalysed by 6,7-dimethyl-8-ribityllumazine synthase: IPV69_16275.
Step 7: 6,7-Dimethyl-8-(D-ribityl)lumazine <=> Riboflavin. 2 6,7-Dimethyl-8-(D-ribityl)lumazine <=> Riboflavin + 5-Amino-6-(1-D-ribitylamino)uracil (R00066, EC 2.5.1.9). Catalysed by riboflavin synthase: IPV69_24505.
Step 8: Riboflavin <=> FMN. ATP + Riboflavin <=> ADP + FMN (R00549, EC 2.7.1.26). Catalysed by riboflavin kinase / FMN adenylyltransferase: ribF (IPV69_05710).
Step 9: FMN <=> FAD. ATP + FMN <=> Diphosphate + FAD (R00161, EC 2.7.7.2). Catalysed by riboflavin kinase / FMN adenylyltransferase: ribF.

Deoxyribonucleotide biosynthesis, ADP/GDP/CDP/UDP => dATP/dGTP/dCTP/dUTP (module M00053, partly present):
Step 1: ADP <=> dADP. dADP + Thioredoxin disulfide + H2O <=> Thioredoxin + ADP (R02017, EC 1.17.4.1). Catalysed by ribonucleoside-diphosphate reductase alpha chain: IPV69_06725.
Step 2: dADP <=> dATP. ATP + dADP <=> ADP + dATP (R01137, EC 2.7.4.6). Catalysed by nucleoside-diphosphate kinase: ndk.
Step 3: New starting compound: GDP <=> dGDP. dGDP + Thioredoxin disulfide + H2O <=> GDP + Thioredoxin (R02019, EC 1.17.4.1). Catalysed by ribonucleoside-diphosphate reductase alpha chain: IPV69_06725.
Step 4: dGDP <=> dGTP. ATP + dGDP <=> ADP + dGTP (R01857, EC 2.7.4.6). Catalysed by nucleoside-diphosphate kinase: ndk.
Step 5: New starting compound: CDP <=> dCDP. dCDP + Thioredoxin disulfide + H2O <=> Thioredoxin + CDP (R02024, EC 1.17.4.1). Catalysed by ribonucleoside-diphosphate reductase alpha chain: IPV69_06725.
Step 6: dCDP <=> dCTP. ATP + dCDP <=> ADP + dCTP (R02326, EC 2.7.4.6). Catalysed by nucleoside-diphosphate kinase: ndk.
Step 7: New starting compound: UDP <=> dUDP. dUDP + Thioredoxin disulfide + H2O <=> Thioredoxin + UDP (R02018, EC 1.17.4.1). Catalysed by ribonucleoside-diphosphate reductase alpha chain: IPV69_06725.
Step 8: dUDP <=> dUTP. ATP + dUDP <=> ADP + dUTP (R02331, EC 2.7.4.6). Catalysed by nucleoside-diphosphate kinase: ndk.

Gluconeogenesis, oxaloacetate => fructose-6P (module M00003, partly present):
Step 1: Oxaloacetate <=> Phosphoenolpyruvate. GTP + Oxaloacetate <=> GDP + Phosphoenolpyruvate + CO2 (R00431, EC 4.1.1.32). Catalysed by phosphoenolpyruvate carboxykinase (GTP): IPV69_20055. Alternatively: ITP + Oxaloacetate <=> IDP + Phosphoenolpyruvate + CO2 (R00726, EC 4.1.1.32). Catalysed by phosphoenolpyruvate carboxykinase (GTP): IPV69_20055.
Step 2: Phosphoenolpyruvate <=> 2-Phospho-D-glycerate. Reaction R00658 (eno), as in step 9 of module M00001.
Step 3: 2-Phospho-D-glycerate <=> 3-Phospho-D-glycerate. Reaction R01518 (IPV69_12090, IPV69_12670), as in step 8 of module M00001.
Step 4: 3-Phospho-D-glycerate <=> 3-Phospho-D-glyceroyl phosphate. Reaction R01512. No gene is listed for this step.
Step 5: 3-Phospho-D-glyceroyl phosphate <=> D-Glyceraldehyde 3-phosphate. Reaction R01061 (gap), as in step 6 of module M00001.
Step 6: D-Glyceraldehyde 3-phosphate <=> Glycerone phosphate. Reaction R01015 (IPV69_21970), as in step 5 of module M00001.
Step 7: Glycerone phosphate + D-Glyceraldehyde 3-phosphate <=> D-Fructose 1,6-bisphosphate. Reaction R01068 (IPV69_26350, IPV69_08100), as in step 4 of module M00001.
Step 8: D-Fructose 1,6-bisphosphate <=> D-Fructose 6-phosphate. D-Fructose 1,6-bisphosphate + H2O <=> D-Fructose 6-phosphate + Orthophosphate (R00762, EC 3.1.3.11). Catalysed by fructose-1,6-bisphosphatase III: IPV69_14570.

Pimeloyl-ACP biosynthesis, BioC-BioH pathway, malonyl-ACP => pimeloyl-ACP (module M00572, partly present):
Step 1: Malonyl-[acyl-carrier protein] <=> Malonyl-[acp] methyl ester. Reaction R09543. No gene is listed for this step.
Step 2: Malonyl-[acp] methyl ester <=> 3-Ketoglutaryl-[acp] methyl ester. Malonyl-[acp] methyl ester + Malonyl-[acyl-carrier protein] <=> 3-Ketoglutaryl-[acp] methyl ester + CO2 + Acyl-carrier protein (R10115, EC 2.3.1.179). Catalysed by 3-oxoacyl-[acyl-carrier-protein] synthase II: IPV69_02755, IPV69_06410, IPV69_10835, fabF, IPV69_22160, IPV69_22165.
Step 3: 3-Ketoglutaryl-[acp] methyl ester <=> 3-Hydroxyglutaryl-[acp] methyl ester. 3-Ketoglutaryl-[acp] methyl ester + NADPH + H+ <=> 3-Hydroxyglutaryl-[acp] methyl ester + NADP+ (R10116, EC 1.1.1.100). Catalysed by 3-oxoacyl-[acyl-carrier protein] reductase: IPV69_07665, IPV69_12635, IPV69_13090, IPV69_14375, fabG.
Step 4: 3-Hydroxyglutaryl-[acp] methyl ester <=> Enoylglutaryl-[acp] methyl ester. 3-Hydroxyglutaryl-[acp] methyl ester <=> Enoylglutaryl-[acp] methyl ester + H2O (R10117, EC 4.2.1.59). Catalysed by 3-hydroxyacyl-[acyl-carrier-protein] dehydratase: IPV69_10850, IPV69_22170, IPV69_22180, IPV69_25555.
Step 5: Enoylglutaryl-[acp] methyl ester <=> Glutaryl-[acp] methyl ester. Enoylglutaryl-[acp] methyl ester + NADPH + H+ <=> Glutaryl-[acp] methyl ester + NADP+ (R10118, EC 1.3.1.10). Catalysed by enoyl-[acyl-carrier protein] reductase I: IPV69_06605.
Step 6: Glutaryl-[acp] methyl ester <=> 3-Ketopimeloyl-[acp] methyl ester. Glutaryl-[acp] methyl ester + Malonyl-[acyl-carrier protein] <=> 3-Ketopimeloyl-[acp] methyl ester + CO2 + Acyl-carrier protein (R10119, EC 2.3.1.179). Catalysed by 3-oxoacyl-[acyl-carrier-protein] synthase II: IPV69_02755, IPV69_06410, IPV69_10835, fabF, IPV69_22160, IPV69_22165.
Step 7: 3-Ketopimeloyl-[acp] methyl ester <=> 3-Hydroxypimeloyl-[acp] methyl ester. 3-Ketopimeloyl-[acp] methyl ester + NADPH + H+ <=> 3-Hydroxypimeloyl-[acp] methyl ester + NADP+ (R10120, EC 1.1.1.100). Catalysed by 3-oxoacyl-[acyl-carrier protein] reductase: IPV69_07665, IPV69_12635, IPV69_13090, IPV69_14375, fabG.
Step 8: 3-Hydroxypimeloyl-[acp] methyl ester <=> Enoylpimeloyl-[acp] methyl ester. 3-Hydroxypimeloyl-[acp] methyl ester <=> Enoylpimeloyl-[acp] methyl ester + H2O (R10121, EC 4.2.1.59). Catalysed by 3-hydroxyacyl-[acyl-carrier-protein] dehydratase: IPV69_10850, IPV69_22170, IPV69_22180, IPV69_25555.
Step 9: Enoylpimeloyl-[acp] methyl ester <=> Pimeloyl-[acyl-carrier protein] methyl ester. Enoylpimeloyl-[acp] methyl ester + NADPH + H+ <=> Pimeloyl-[acyl-carrier protein] methyl ester + NADP+ (R10122, EC 1.3.1.10). Catalysed by enoyl-[acyl-carrier protein] reductase I: IPV69_06605.
Step 10: Pimeloyl-[acyl-carrier protein] methyl ester <=> Pimeloyl-[acyl-carrier protein]. Reaction R09725. No gene is listed for this step.

Tryptophan biosynthesis, chorismate => tryptophan (module M00023, partly present):
Step 1: Chorismate <=> Anthranilate. Chorismate + Ammonia <=> Anthranilate + Pyruvate + H2O (R00985, EC 4.1.3.27). Catalysed by anthranilate synthase component I: trpE (IPV69_09655). Alternatively: Chorismate + L-Glutamine <=> Anthranilate + Pyruvate + L-Glutamate (R00986, EC 4.1.3.27). Catalysed by anthranilate synthase component I: trpE.
Step 2: Anthranilate <=> N-(5-Phospho-D-ribosyl)anthranilate. N-(5-Phospho-D-ribosyl)anthranilate + Diphosphate <=> Anthranilate + 5-Phospho-alpha-D-ribose 1-diphosphate (R01073, EC 2.4.2.18). Catalysed by anthranilate phosphoribosyltransferase: trpD (IPV69_13835).
Step 3: N-(5-Phospho-D-ribosyl)anthranilate <=> 1-(2-Carboxyphenylamino)-1-deoxy-D-ribulose 5-phosphate (R03509, EC 5.3.1.24). Catalysed by phosphoribosylanthranilate isomerase: IPV69_26215.
Step 4: 1-(2-Carboxyphenylamino)-1-deoxy-D-ribulose 5-phosphate <=> Indoleglycerol phosphate. 1-(2-Carboxyphenylamino)-1-deoxy-D-ribulose 5-phosphate <=> Indoleglycerol phosphate + CO2 + H2O (R03508, EC 4.1.1.48). Catalysed by indole-3-glycerol phosphate synthase: trpC (IPV69_27005).
Step 5: Indoleglycerol phosphate <=> L-Tryptophan. L-Serine + Indoleglycerol phosphate <=> L-Tryptophan + D-Glyceraldehyde 3-phosphate + H2O (R02722, EC 4.2.1.20). Catalysed by tryptophan synthase alpha chain: IPV69_03355; tryptophan synthase beta chain: trpB (IPV69_02700).

De novo pyrimidine biosynthesis, glutamine (+ PRPP) => UMP (module M00051, partly present):
Step 1: L-Glutamine <=> Carbamoyl phosphate. 2 ATP + L-Glutamine + HCO3- + H2O <=> 2 ADP + Orthophosphate + L-Glutamate + Carbamoyl phosphate (R00575, EC 6.3.5.5). Catalysed by carbamoyl-phosphate synthase large subunit: carB (IPV69_11755); carbamoyl-phosphate synthase small subunit: carA (IPV69_00820).
Step 2: Carbamoyl phosphate <=> N-Carbamoyl-L-aspartate. Carbamoyl phosphate + L-Aspartate <=> Orthophosphate + N-Carbamoyl-L-aspartate (R01397, EC 2.1.3.2). Catalysed by aspartate carbamoyltransferase catalytic subunit: IPV69_24675.
Step 3: N-Carbamoyl-L-aspartate <=> (S)-Dihydroorotate. (S)-Dihydroorotate + H2O <=> N-Carbamoyl-L-aspartate (R01993, EC 3.5.2.3). Catalysed by dihydroorotase: IPV69_24685.
Step 4: (S)-Dihydroorotate <=> Orotate. (S)-Dihydroorotate + Quinone <=> Orotate + Hydroquinone (R01868, EC 1.3.5.2). Catalysed by dihydroorotate dehydrogenase: IPV69_03830.
